Tryptophan metabolism in Enterococcus faecalis ATCC 10100
Subsystem of AGORA2 Enterococcus faecalis ATCC 10100, a genome-scale metabolic model of Enterococcus faecalis ATCC 10100, version 2.01. It holds 6 reactions and 5 genes.

1. 3-Hydroxykynurenamine Decarboxy-Lyase, EC 1.1.1.59
   3-hydroxy-L-kynurenine + proton → 3-Hydroxykynurenamine + Carbon dioxide  (cytosol)
   Genes: WP_002355939.1

2. Acetyl Coenzyme A C-Acetyltransferase, EC 2.3.1.9
   2 Acetyl-CoA ⇌ Acetoacetyl-CoA + Coenzyme A  (cytosol)
   Rhea 21039; KEGG R00238; MetaNetX MNXR95194

3. 5-(2-Formylethyl)-4,6-dihydroxypicolinate: NADP+ Oxidoreductase
   5-(beta-Formylethyl)-4,6-dihydroxypicolinate + Water + Nicotinamide adenine dinucleotide phosphate ⇌ 5-(beta-Carboxyethyl)-4,6-dihydroxypicolinate + 2 proton + Nicotinamide adenine dinucleotide phosphate - reduced  (cytosol)
   Genes: WOW_RS09385 or WP_002381968.1

4. 5-(2-Formylethyl)-4,6-dihydroxypicolinate: NAD+ Oxidoreductase
   5-(beta-Formylethyl)-4,6-dihydroxypicolinate + Water + Nicotinamide adenine dinucleotide ⇌ 5-(beta-Carboxyethyl)-4,6-dihydroxypicolinate + 2 proton + Nicotinamide adenine dinucleotide - reduced  (cytosol)
   Genes: WP_002381968.1 or WOW_RS09385

5. 3-Hydroxyanthranilate carboxylyase
   3-hydroxyanthranilate ⇌ 2-Aminophenol + Carbon dioxide  (cytosol)
   Genes: WP_002355939.1

6. Catalase, EC 1.11.1.6
   2 3-hydroxyanthranilate + 4 O2 → Cinnavalininate + 2 Hydrogen peroxide + 4 proton + 2 superoxide  (cytosol)
   Genes: WP_002365671.1 or WOW_RS11140
   KEGG R02670